One subsystem of AGORA2 Streptococcus agalactiae BSU442, a genome-scale metabolic model of Streptococcus agalactiae BSU442, version 2.01: 9 reactions and 11 genes.

1. 2-dehydro-3-deoxy-6-phosphogalactonate aldolase, EC 4.1.2.21
   2-Dehydro-3-deoxy-D-galactonate 6-phosphate <=> Glyceraldehyde 3-phosphate + Pyruvate  (cytosol)
   Genes: SAG0097_RS119445 or WP_000358072.1

2. Tagatose-bisphosphate aldolase, EC 4.1.2.40
   D-Tagatose 1,6-biphosphate <=> Dihydroxyacetone phosphate + Glyceraldehyde 3-phosphate  (cytosol)
   Genes: SAG0097_RS111785

3. galactose-6-phosphate isomerase, EC 5.3.1.26
   6-Phospho-D-galactose <=> D-Tagatose 6-phosphate  (cytosol)
   Genes: SAG0097_RS111770 or SAG0097_RS111775

4. Galactokinase, EC 2.7.1.6
   ATP + D-Galactose => ADP + D-galactopyranose 1-phosphate + H+  (cytosol)

5. Galactose-1-Phosphate Uridylyltransferase, EC 2.7.7.10, 2.7.7.64
   D-galactopyranose 1-phosphate + H+ + UTP <=> Diphosphate + UDP-D-galactose(2-)  (cytosol)
   Genes: SAG0097_RS117685

6. UDPglucose 4-Epimerase, EC 5.1.3.2
   UDPglucose <=> UDP-D-galactose(2-)  (cytosol)
   Genes: WP_000279630.1 or SAG0097_RS111810

7. UDPglucose-Hexose-1-Phosphate Uridylyltransferase, EC 2.7.7.12
   D-galactopyranose 1-phosphate + UDPglucose <=> D-Glucose 1-phosphate + UDP-D-galactose(2-)  (cytosol)

8. UTP-Glucose-1-Phosphate Uridylyltransferase, EC 2.7.7.9
   D-Glucose 1-phosphate + H+ + UTP <=> Diphosphate + UDPglucose  (cytosol)
   Genes: SAG0097_RS119700 or galU

9. 1,4-Lactone hydroxyacylhydrolase
   1,4-Lactone + H2O <=> 4-Hydroxyacid + H+  (cytosol)
   Genes: WP_000240199.1

Subsystem: Galactose metabolism